Selenoamino acid metabolism in Salmonella enterica subsp enterica serovar Enteritidis str 648901 6 18
Subsystem of AGORA2 Salmonella enterica subsp enterica serovar Enteritidis str 648901 6 18, a genome-scale metabolic model of Salmonella enterica subsp enterica serovar Enteritidis str 648901 6 18, version 2.01. It holds 3 reactions and 4 genes.

- Water + Se-Adenosylselenohomocysteine → Adenosine + Selenohomocysteine in the cytosol. Se-Adenosylselenohomocysteine Hydrolase (EC 3.3.1.1), encoded by WP_001007166.1. MetaNetX MNXR4794.
- ATP + Water + Selenide → AMP + hydrogenphosphate + Selenophosphate in the cytosol. Selenophosphate Synthase (EC 2.7.9.3), encoded by SEEE1616_RS34390 or WP_000434523.1. MetaNetX MNXR84186.
- Selenophosphate + L-Seryl-tRNA(Sec) → proton + hydrogenphosphate + L-Selenocysteinyl-tRNA(Sec) in the cytosol. selenocysteine synthase (EC 2.9.1.1), encoded by WP_000933988.1.

Genes: WP_001007166.1, WP_000933988.1, SEEE1616_RS34390, WP_000434523.1